A KEGG organism pathway
Organism: Mycobacterium tuberculosis CDC1551 (Prokaryotes > Bacteria > Actinomycetota > Mycobacterium)
The steps and any description are KEGG's general ones. This genome's genes are matched to them by orthology.

## Reactions
- cis-4-Hydroxy-D-proline => 1-Pyrroline-4-hydroxy-2-carboxylate. cis-4-Hydroxy-D-proline + Oxygen <=> 1-Pyrroline-4-hydroxy-2-carboxylate + Hydrogen peroxide (R04221, EC 1.4.3.3). Catalysed by D-amino-acid oxidase: MT1956.
- D-Ornithine => 5-Amino-2-oxopentanoic acid. D-Ornithine + H2O + Oxygen <=> 5-Amino-2-oxopentanoic acid + Ammonia + Hydrogen peroxide (R02457, EC 1.4.3.3). Catalysed by D-amino-acid oxidase: MT1956.
- D-Arginine => 5-Guanidino-2-oxopentanoate. D-Arginine + H2O + Oxygen <=> 5-Guanidino-2-oxopentanoate + Ammonia + Hydrogen peroxide (R02923, EC 1.4.3.3). Catalysed by D-amino-acid oxidase: MT1956.
- L-Alanine <=> D-Alanine (R00401, EC 5.1.1.1). Catalysed by alanine racemase: alr (MT3532).
- D-Alanine => D-Alanyl-D-alanine. ATP + 2 D-Alanine <=> ADP + Orthophosphate + D-Alanyl-D-alanine (R01150, EC 6.3.2.4). Catalysed by D-alanine-D-alanine ligase: ddlA (MT3059).
- D-Glutamine => D-Glutamate. D-Glutamine + H2O <=> D-Glutamate + Ammonia (R01579, EC 3.5.1.2). Catalysed by phosphoribosylformylglycinamidine synthase subunit PurQ / glutaminase: purQ (MT0813).
- D-Glutamate => UDP-N-acetylmuramoyl-L-alanyl-D-glutamate. ATP + UDP-N-acetylmuramoyl-L-alanine + D-Glutamate <=> ADP + Orthophosphate + UDP-N-acetylmuramoyl-L-alanyl-D-glutamate (R02783, EC 6.3.2.9). Catalysed by UDP-N-acetylmuramoylalanine--D-glutamate ligase: murD (MT2214).
- L-Glutamate <=> D-Glutamate (R00260, EC 5.1.1.3). Catalysed by glutamate racemase: murI (MT1379).
- D-Proline => 1-Pyrroline-2-carboxylate. D-Proline + Oxygen <=> 1-Pyrroline-2-carboxylate + Hydrogen peroxide (R02894, EC 1.4.3.3). Catalysed by D-amino-acid oxidase: MT1956.
- LL-2,6-Diaminoheptanedioate <=> meso-2,6-Diaminoheptanedioate (R02735, EC 5.1.1.7). Catalysed by diaminopimelate epimerase: dapF (MT2798).
- meso-2,6-Diaminoheptanedioate => L-Lysine. meso-2,6-Diaminoheptanedioate <=> L-Lysine + CO2 (R00451, EC 4.1.1.20). Catalysed by diaminopimelate decarboxylase: lysA (MT1332).

This pathway is D-Amino acid metabolism - Mycobacterium tuberculosis CDC1551.
KEGG pathway mtc00470
Class: Metabolism > Metabolism of other amino acids
